Model Exported from COBRA Toolbox (rangel10/tesis-repo): Transport, Endoplasmic Reticular
Organism: Saccharomyces cerevisiae S288C
16 reactions.

- Ceramide 1 Sphinganinen C240 [cytoplasm] ⇌ Ceramide 1 Sphinganinen C240 [endoplasmic reticulum]. Ceramide 1  C24  endoplasmic reticular transport, no gene assigned.
- Ceramide 1 Sphinganinen C260 [cytoplasm] ⇌ Ceramide 1 Sphinganinen C260 [endoplasmic reticulum]. Ceramide 1  C26  endoplasmic reticular transport, no gene assigned.
- Ceramide 2 Phytosphingosinen C240 [cytoplasm] ⇌ Ceramide 2 Phytosphingosinen C240 [endoplasmic reticulum]. Ceramide 2  C24  endoplasmic reticular transport, no gene assigned.
- Ceramide 2 Phytosphingosinen C260 [cytoplasm] ⇌ Ceramide 2 Phytosphingosinen C260 [endoplasmic reticulum]. Ceramide 2  C26  endoplasmic reticular transport, no gene assigned.
- Dolichol phosphate [cytoplasm] + H+ [cytoplasm] ⇌ Dolichol phosphate [endoplasmic reticulum] + H+ [endoplasmic reticulum]. Dolichol phosphate endoplasmic reticular transport via proton symport, no gene assigned.
- Ergosterol [endoplasmic reticulum] ⇌ Ergosterol [cytoplasm]. Ergosterol endoplasmic reticular transport, no gene assigned.
- Ergosta 5 7 22 24 28 tetraen 3beta ol [cytoplasm] ⇌ Ergosta 5 7 22 24 28 tetraen 3beta ol [endoplasmic reticulum]. Ergosta 5 6 22 24  28  tetraen 3beta ol endoplamic reticular transport, no gene assigned.
- 6-phospho-D-glucono-1,5-lactone [cytoplasm] ⇌ 6-phospho-D-glucono-1,5-lactone [endoplasmic reticulum]. 6 phospho D glucono 1 5 lactone endoplasmic reticular transport via diffusion, no gene assigned.
- D-Glucose 6-phosphate [cytoplasm] ⇌ D-Glucose 6-phosphate [endoplasmic reticulum]. Glucose 6 phosphate endoplasmic reticular transport via diffusion, no gene assigned.
- H2O [cytoplasm] ⇌ H2O [endoplasmic reticulum]. H2O endoplasmic reticulum transport, no gene assigned.
- Mannan [cytoplasm] ⇌ Mannan [endoplasmic reticulum]. Mannan endoplasmic reticulum transport via diffusion, no gene assigned.
- O2 [cytoplasm] ⇌ O2 [endoplasmic reticulum]. O2  transport  endoplasmic reticulum, no gene assigned.
- Sphinganine 1 phosphate [cytoplasm] → Sphinganine 1 phosphate [endoplasmic reticulum]. Sphinganine 1 phosphate endoplasmic reticular transport, no gene assigned.
- S Squalene 2 3 epoxide [endoplasmic reticulum] ⇌ S Squalene 2 3 epoxide [cytoplasm]. Squalene 2 3 epoxide endoplamic reticular transport, no gene assigned.
- Squalene [cytoplasm] ⇌ Squalene [endoplasmic reticulum]. Squalene endoplamic reticular transport, no gene assigned.
- Phytosphingosine 1 phosphate [cytoplasm] → Phytosphingosine 1 phosphate [endoplasmic reticulum]. Phytosphinganine 1 phosphate endoplasmic reticular transport, no gene assigned.